A KEGG organism pathway
Organism: Methylobacterium sp. NMS14P (Prokaryotes > Bacteria > Alphaproteobacteria > Methylobacterium)
The steps and any description are KEGG's general ones. This genome's genes are matched to them by orthology.
Only part of this genome's gene assignments is listed here.

Reactions
- 3-Chloro-2-methyldienelactone => 3-Chloro-2-methylmaleylacetate. 3-Chloro-2-methyldienelactone + H2O <=> 3-Chloro-2-methylmaleylacetate (R09220, EC 3.1.1.45). Catalysed by carboxymethylenebutenolidase: LOK46_13890.
- 2-Chloro-5-methyl-cis-dienelactone => 2-Chloro-5-methylmaleylacetate. 2-Chloro-5-methyl-cis-dienelactone + H2O <=> 2-Chloro-5-methylmaleylacetate (R09222, EC 3.1.1.45). Catalysed by carboxymethylenebutenolidase: LOK46_13890.

The pathway described above: Toluene degradation - Methylobacterium sp. NMS14P
KEGG pathway mens00623
Class: Metabolism > Xenobiotics biodegradation and metabolism
